Organism: Saccharomyces cerevisiae S288C
Source: YMDB

## Proteins
Probable 1-acyl-sn-glycerol-3-phosphate acyltransferase (SLC1, YDL052C, P33333); Glycerol-3-phosphate O-acyltransferase 1 (GPT1, YBL011W, P32784); Glycerol-3-phosphate O-acyltransferase 2 (GPT2, YKR067W, P36148); Lysophospholipid acyltransferase (ALE1, YOR175C, Q08548); CDP-diacylglycerol--glycerol-3-phosphate 3-phosphatidyltransferase (PGS1, YCL004W, P25578); Phosphatidate cytidylyltransferase (CDS1, YBR029C, P38221); Cardiolipin synthase (CRD1, YDL142C, Q07560); Lipase 5 (TGL5, YOR081C, Q12043); Lipase 4 (TGL4, YKR089C, P36165); Phosphatidylglycerophosphatase GEP4, mitochondrial (GEP4, YHR100C, P38812); Taz1p (N1NWI7); Cld1p (N1P9W4); Mitochondrial distribution and morphology protein 35 (MDM35, YKL053C-A, O60200); Mitochondrial distribution and morphology protein 10 (MDM10, YAL010C, P18409); Maintenance of mitochondrial morphology protein 1 (MMM1, YLL006W, P41800); Mitochondrial distribution and morphology protein 34 (MDM34, YGL219C, P53083); Phosphatidate cytidylyltransferase, mitochondrial (TAM41, YGR046W, P53230); Protein UPS1, mitochondrial (UPS1, YLR193C, Q05776); Lysophosphatidic acid:oleoyl-CoA acyltransferase 1 (LOA1, YPR139C, Q06508); Mitochondrial distribution and morphology protein 12 (MDM12, YOL009C, Q92328)

## Metabolites
Coenzyme A; Glycerol 3-phosphate; Pyrophosphate; LPA(16:0/0:0); Cytidine triphosphate; Palmityl-CoA; Dihydroxyacetone phosphate; Cytidine monophosphate; NADPH; NADP; hexadec-2-enoyl-CoA; palmitoyl-CoA; hydron; water; phosphate; PA(16:0/16:1(9Z)); CL(10:0/15:0/15:0/28:0); 1-MLCL(0:0/10:0/15:0/15:0); 2-MLCL(10:0/15:0/15:0/0:0); CDP-DG(10:0/15:0); CDP-DG(15:0/28:0); PA(10:0/15:0); PGP(16:0/16:0); PG(16:0/16:0); Glycerone phosphate

## Reactions of these enzymes among the pathway's metabolites
1. PA(10:0/15:0) + Hydrogen Ion + Cytidine triphosphate => Pyrophosphate + CDP-DG(10:0/15:0); enzyme: Phosphatidate cytidylyltransferase (CDS1), Phosphatidate cytidylyltransferase, mitochondrial (TAM41)
2. CDP-DG(10:0/15:0) + Glycerol 3-phosphate => PGP(16:0/16:0) + Hydrogen Ion + Cytidine monophosphate; enzyme: CDP-diacylglycerol--glycerol-3-phosphate 3-phosphatidyltransferase (PGS1)
3. PGP(16:0/16:0) + water => phosphate + PG(16:0/16:0); enzyme: Phosphatidylglycerophosphatase GEP4, mitochondrial (GEP4)
4. PG(16:0/16:0) + CDP-DG(15:0/28:0) => Cytidine monophosphate + Hydrogen Ion + CL(10:0/15:0/15:0/28:0); enzyme: Cardiolipin synthase (CRD1)
5. CL(10:0/15:0/15:0/28:0) => 1-MLCL(0:0/10:0/15:0/15:0); enzyme: Cld1p (N1P9W4)
6. 2-MLCL(10:0/15:0/15:0/0:0) => CL(10:0/15:0/15:0/28:0); enzyme: Taz1p (N1NWI7)

Pathway: Cardiolipin Biosynthesis CL(10:0/15:0/15:0/28:0) (PW004766)